queuosine biosynthesis in Akkermansia muciniphila
Subsystem of Generated by homology with MetaCyc database (JunGeng/Microbiota-D3), a genome-scale metabolic model of Akkermansia muciniphila. It holds 3 reactions and 3 genes.

- preQ1 + 16S rRNA guanine → guanine + a 7-aminomethyl-7-deazaguanine at position 34 of a tRNA containing GUN anticodon in the system. tRNA-guanine transglycosylase (EC 2.4.2.29), encoded by WP_012419333.1. Rhea 24105; KEGG R10209.
- S-Adenosyl-L-methionine + a 7-aminomethyl-7-deazaguanine at position 34 of a tRNA containing GUN anticodon → adenine + L-methionine + H+ + a tRNA epoxyqueuosine in the system. tRNA preQ134 S-adenosylmethionine ribosyltransferase-isomerase (EC 2.4.99.17), encoded by WP_099421496.1. Rhea 32156.
- A(H2) + a tRNA epoxyqueuosine → an oxidized electron carrier + H2O + a queuosine34 in tRNA in the system. epoxyqueuosine reductase (EC 1.17.99.6), encoded by WP_081429266.1.